One subsystem of SRR22360828_bin.6 (ParkinsonLab/Chicken_microbiome), a genome-scale metabolic model of an organism or community that the file does not name: 57 reactions and 4 genes.

1. Dodecanoyl-[acyl-carrier protein]:malonyl-CoA C-acyltransferase(decarboxylating, oxoacyl- and enoyl-reducing), EC 1.3.1.9
   H+ + NADH + (2E)-Dodecenoyl-[acp] => NAD + Dodecanoyl-ACP  (cytosol)
   Genes: k141_36052_391_1158

2. dodecanoyl-[acyl-carrier-protein]:malonyl-[acyl-carrier-protein] C-acyltransferase (decarboxylating), EC 2.3.1.179, 2.3.1.41
   H+ + Dodecanoyl-ACP + Malonyl-acyl-carrierprotein- => CO2 + 3-oxotetradecanoyl-acp + ACP  (cytosol)
   Genes: k141_48953_1227_166 or k141_65841_773_3

3. (3R)-3-Hydroxytetradecanoyl-[acyl-carrier-protein]:NADP+ oxidoreductase, EC 1.1.1.100
   NADP + HMA <=> H+ + NADPH + 3-oxotetradecanoyl-acp  (cytosol)
   Genes: k141_75612_1238_495

4. (3R)-3-Hydroxybutanoyl-[acyl-carrier-protein] hydro-lyase, EC 4.2.1.59, 4.2.1.58, 4.2.1.60, 4.2.1.61
   (R)-3-Hydroxybutanoyl-[acyl-carrier protein] => H2O + But-2-enoyl-[acyl-carrier protein]  (cytosol)

5. Butyryl-[acyl-carrier protein]:malonyl-CoA C-acyltransferase(decarboxylating, oxoacyl- and enoyl-reducing), EC 1.3.1.9
   H+ + NADH + But-2-enoyl-[acyl-carrier protein] => NAD + Butyryl-ACP  (cytosol)
   Genes: k141_36052_391_1158

6. butyryl-[acyl-carrier protein]:malonyl-[acyl-carrier-protein] C-acyltransferase (decarboxylating), EC 2.3.1.179, 2.3.1.41
   H+ + Butyryl-ACP + Malonyl-acyl-carrierprotein- => CO2 + 3-Oxohexanoyl-[acp] + ACP  (cytosol)
   Genes: k141_48953_1227_166 or k141_65841_773_3

7. (3R)-3-Hydroxyhexanoyl-[acyl-carrier-protein]:NADP+ oxidoreductase, EC 1.1.1.100
   NADP + D-3-Hydroxyhexanoyl-[acp] <=> H+ + NADPH + 3-Oxohexanoyl-[acp]  (cytosol)
   Genes: k141_75612_1238_495

8. 3-hydroxyacyl-[acyl-carrier-protein] dehydratase (n-C4:0), EC 4.2.1.59, 4.2.1.58, 4.2.1.60, 4.2.1.61
   (R)-3-Hydroxyacyl-[acyl-carrier protein] <=> H2O + But-2-enoyl-[acyl-carrier protein]  (cytosol)

9. (3R)-3-Hydroxybutanoyl-[acyl-carrier-protein] hydro-lyase, EC 4.2.1.59, 4.2.1.58, 4.2.1.60, 4.2.1.61
   D-3-Hydroxyhexanoyl-[acp] <=> H2O + (2E)-Hexenoyl-[acp]  (cytosol)

10. Hexanoyl-[acyl-carrier protein]:malonyl-CoA C-acyltransferase(decarboxylating, oxoacyl- and enoyl-reducing), EC 1.3.1.9
   H+ + NADH + (2E)-Hexenoyl-[acp] => NAD + Hexanoyl-ACP  (cytosol)
   Genes: k141_36052_391_1158

11. hexanoyl-[acyl-carrier protein]:malonyl-[acyl-carrier-protein] C-acyltransferase (decarboxylating), EC 2.3.1.179, 2.3.1.41
   H+ + Hexanoyl-ACP + Malonyl-acyl-carrierprotein- => CO2 + 3-oxooctanoyl-acp + ACP  (cytosol)
   Genes: k141_48953_1227_166 or k141_65841_773_3

12. (3R)-3-Hydroxyoctanoyl-[acyl-carrier-protein]:NADP+ oxidoreductase, EC 1.1.1.100
   NADP + (R)-3-Hydroxyoctanoyl-[acyl-carrier protein] <=> H+ + NADPH + 3-oxooctanoyl-acp  (cytosol)
   Genes: k141_75612_1238_495

13. (3R)-3-Hydroxypalmitoyl-[acyl-carrier-protein] hydro-lyase, EC 4.2.1.59, 4.2.1.58, 4.2.1.60, 4.2.1.61
   R-3-hydroxypalmitoyl-acyl-carrierprotein- <=> H2O + (2E)-Hexadecenoyl-[acp]  (cytosol)

14. Hexadecanoyl-[acyl-carrier protein]:malonyl-CoA C-acyltransferase(decarboxylating, oxoacyl- and enoyl-reducing), EC 1.3.1.9
   H+ + NADH + (2E)-Hexadecenoyl-[acp] => NAD + hexadecanoyl-acp  (cytosol)
   Genes: k141_36052_391_1158

15. trans hexadecenoyl-[acp] reductase, EC 1.3.1.9
   H+ + NADH + (2E)-Hexadecenoyl-[acp] => NAD + Palmitoyl-ACP  (cytosol)
   Genes: k141_36052_391_1158

16. 3-oxoacyl-[acyl-carrier-protein] synthase (n-C18:0), EC 2.3.1.179, 2.3.1.41
   H+ + Malonyl-acyl-carrierprotein- + Palmitoyl-ACP => CO2 + ACP + 3-Oxooctadecanoyl-[acyl-carrier protein]  (cytosol)
   Genes: k141_48953_1227_166

17. 3-oxoacyl-[acyl-carrier-protein] reductase (n-C18:0), EC 1.1.1.100
   H+ + NADPH + 3-Oxooctadecanoyl-[acyl-carrier protein] <=> NADP + R-3-Hydroxyoctadecanoyl-acyl-carrierprotein-  (cytosol)
   Genes: k141_75612_1238_495

18. 3-hydroxyacyl-[acyl-carrier-protein] dehydratase (n-C18:0), EC 4.2.1.59, 4.2.1.58, 4.2.1.60, 4.2.1.61
   R-3-Hydroxyoctadecanoyl-acyl-carrierprotein- => H2O + trans-octadec-2-enoyl-[acyl-carrier protein]  (cytosol)

19. (3R)-3-Hydroxybutanoyl-[acyl-carrier-protein] hydro-lyase, EC 4.2.1.59, 4.2.1.58, 4.2.1.60, 4.2.1.61
   (R)-3-Hydroxyoctanoyl-[acyl-carrier protein] => H2O + (2E)-Octenoyl-[acp]  (cytosol)

20. Octanoyl-[acyl-carrier protein]:malonyl-CoA C-acyltransferase(decarboxylating, oxoacyl- and enoyl-reducing), EC 1.3.1.9
   H+ + NADH + (2E)-Octenoyl-[acp] => NAD + Octanoyl-ACP  (cytosol)
   Genes: k141_36052_391_1158

21. Octanoyl-[acyl-carrier protein]:malonyl-[acyl-carrier-protein] C-acyltransferase (decarboxylating), EC 2.3.1.179, 2.3.1.41
   H+ + Octanoyl-ACP + Malonyl-acyl-carrierprotein- => CO2 + 3-oxodecanoyl-acp + ACP  (cytosol)
   Genes: k141_48953_1227_166 or k141_65841_773_3

22. (3R)-3-Hydroxydecanoyl-[acyl-carrier-protein]:NADP+ oxidoreductase, EC 1.1.1.100
   H+ + NADPH + 3-oxodecanoyl-acp => NADP + (R)-3-Hydroxydecanoyl-[acyl-carrier protein]  (cytosol)
   Genes: k141_75612_1238_495

23. (3R)-3-Hydroxybutanoyl-[acyl-carrier-protein] hydro-lyase, EC 4.2.1.59, 4.2.1.58, 4.2.1.60, 4.2.1.61
   (R)-3-Hydroxydecanoyl-[acyl-carrier protein] <=> H2O + (2E)-Decenoyl-[acp]  (cytosol)

24. Decanoyl-[acyl-carrier protein]:malonyl-CoA C-acyltransferase(decarboxylating, oxoacyl- and enoyl-reducing), EC 1.3.1.9
   H+ + NADH + (2E)-Decenoyl-[acp] => NAD + Decanoyl-ACP  (cytosol)
   Genes: k141_36052_391_1158

25. Decanoyl-[acyl-carrier protein]:malonyl-[acyl-carrier-protein] C-acyltransferase (decarboxylating), EC 2.3.1.179, 2.3.1.41
   H+ + Decanoyl-ACP + Malonyl-acyl-carrierprotein- => CO2 + 3-oxododecanoyl-acp + ACP  (cytosol)
   Genes: k141_48953_1227_166 or k141_65841_773_3

26. (3R)-3-Hydroxydodecanoyl-[acyl-carrier-protein]:NADP+ oxidoreductase, EC 1.1.1.100
   NADP + D-3-Hydroxydodecanoyl-[acp] <=> H+ + NADPH + 3-oxododecanoyl-acp  (cytosol)
   Genes: k141_75612_1238_495

27. (3R)-3-Hydroxypalmitoyl-[acyl-carrier-protein] hydro-lyase, EC 4.2.1.59, 4.2.1.58, 4.2.1.60, 4.2.1.61
   HMA <=> H2O + (2E)-Tetradecenoyl-[acp]  (cytosol)

28. Tetradecanoyl-[acyl-carrier protein]:malonyl-CoA C-acyltransferase(decarboxylating, oxoacyl- and enoyl-reducing), EC 1.3.1.9
   H+ + NADH + (2E)-Tetradecenoyl-[acp] => NAD + Myristoyl-ACP  (cytosol)
   Genes: k141_36052_391_1158

29. Tetradecanoyl-[acyl-carrier protein]:malonyl-[acyl-carrier-protein] C-acyltransferase (decarboxylating), EC 2.3.1.179, 2.3.1.41
   H+ + Myristoyl-ACP + Malonyl-acyl-carrierprotein- => CO2 + 3-oxohexadecanoyl-acp + ACP  (cytosol)
   Genes: k141_48953_1227_166 or k141_65841_773_3

30. (3R)-3-Hydroxypalmitoyl-[acyl-carrier-protein]:NADP+ oxidoreductase, EC 1.1.1.100
   NADP + R-3-hydroxypalmitoyl-acyl-carrierprotein- <=> H+ + NADPH + 3-oxohexadecanoyl-acp  (cytosol)
   Genes: k141_75612_1238_495

31. (3R)-3-Hydroxybutanoyl-[acyl-carrier protein]:NADP+ oxidoreductase, EC 1.1.1.100
   NADP + (R)-3-Hydroxybutanoyl-[acyl-carrier protein] <=> H+ + NADPH + Acetoacetyl-ACP  (cytosol)
   Genes: k141_75612_1238_495

32. acyl-[acyl-carrier-protein]:NAD+ oxidoreductase, EC 1.3.1.9
   H+ + NADH + trans-2,3-Dehydroacyl-[acyl-carrier protein] => NAD + Acyl-[acyl-carrier protein]  (cytosol)
   Genes: k141_36052_391_1158

33. (3R)-3-Hydroxypalmitoyl-[acyl-carrier protein] hydro-lyase, EC 4.2.1.59, 4.2.1.58, 4.2.1.60, 4.2.1.61
   R-3-hydroxypalmitoyl-acyl-carrierprotein- <=> H2O + 2-Hexadecenoyl-[acyl-carrier protein]  (cytosol)

34. rxn07579, EC 1.3.1.9
   H+ + NADH + (2E)-Octadecenoyl-[acp] => NAD + Stearoyl-[acyl-carrier protein]  (cytosol)
   Genes: k141_36052_391_1158

35. 3-oxoacyl-[acyl-carrier-protein] synthase (n-C12:1), EC 2.3.1.179, 2.3.1.41
   H+ + Malonyl-acyl-carrierprotein- + cis-dec-3-enoyl-[acyl-carrier protein] => CO2 + ACP + 3-oxo-cis-dodec-5-enoyl-[acyl-carrier protein]  (cytosol)
   Genes: k141_48953_1227_166

36. 3-oxoacyl-[acyl-carrier-protein] reductase (n-C12:1), EC 1.1.1.100
   H+ + NADPH + 3-oxo-cis-dodec-5-enoyl-[acyl-carrier protein] <=> NADP + (R)-3-hydroxy-cis-dodec-5-enoyl-[acyl-carrier protein]  (cytosol)
   Genes: k141_75612_1238_495

37. 3-hydroxyacyl-[acyl-carrier-protein] dehydratase (n-C12:1), EC 4.2.1.59, 4.2.1.58, 4.2.1.60, 4.2.1.61
   (R)-3-hydroxy-cis-dodec-5-enoyl-[acyl-carrier protein] => H2O + trans-3-cis-5-dodecenoyl-[acyl-carrier protein]  (cytosol)

38. enoyl-[acyl-carrier-protein] reductase (NADH) (n-C12:1), EC 1.3.1.9
   H+ + NADH + trans-3-cis-5-dodecenoyl-[acyl-carrier protein] <=> NAD + cis-dodec-5-enoyl-[acyl-carrier protein]  (cytosol)
   Genes: k141_36052_391_1158

39. 3-oxoacyl-[acyl-carrier-protein] synthase (n-C14:1), EC 2.3.1.179, 2.3.1.41
   H+ + Malonyl-acyl-carrierprotein- + cis-dodec-5-enoyl-[acyl-carrier protein] => CO2 + ACP + 3-oxo-cis-myristol-7-eoyl-[acyl-carrier protein]  (cytosol)
   Genes: k141_48953_1227_166

40. 3-oxoacyl-[acyl-carrier-protein] reductase (n-C14:1), EC 1.1.1.100
   H+ + NADPH + 3-oxo-cis-myristol-7-eoyl-[acyl-carrier protein] <=> NADP + (R)-3-hydroxy-cis-myristol-7-eoyl-[acyl-carrier protein]  (cytosol)
   Genes: k141_75612_1238_495

41. 3-hydroxyacyl-[acyl-carrier-protein] dehydratase (n-C14:1), EC 4.2.1.59, 4.2.1.58, 4.2.1.60, 4.2.1.61
   (R)-3-hydroxy-cis-myristol-7-eoyl-[acyl-carrier protein] => H2O + trans-3-cis-7-myristoleoyl-[acyl-carrier protein]  (cytosol)

42. enoyl-[acyl-carrier-protein] reductase (NADH) (n-C14:1), EC 1.3.1.9
   H+ + NADH + trans-3-cis-7-myristoleoyl-[acyl-carrier protein] <=> NAD + Tetradecenoyl-ACP  (cytosol)
   Genes: k141_36052_391_1158

43. 3-oxoacyl-[acyl-carrier-protein] synthase (n-C16:1), EC 2.3.1.179, 2.3.1.41
   H+ + Malonyl-acyl-carrierprotein- + Tetradecenoyl-ACP => CO2 + ACP + 3-oxo-cis-palm-9-eoyl-[acyl-carrier protein]  (cytosol)
   Genes: k141_48953_1227_166

44. 3-oxoacyl-[acyl-carrier-protein] reductase (n-C16:1), EC 1.1.1.100
   H+ + NADPH + 3-oxo-cis-palm-9-eoyl-[acyl-carrier protein] <=> NADP + (R)-3-hydroxy-cis-palm-9-eoyl-[acyl-carrier protein]  (cytosol)
   Genes: k141_75612_1238_495

45. 3-hydroxyacyl-[acyl-carrier-protein] dehydratase (n-C16:1), EC 4.2.1.59, 4.2.1.58, 4.2.1.60, 4.2.1.61
   (R)-3-hydroxy-cis-palm-9-eoyl-[acyl-carrier protein] => H2O + trans-3-cis-9-palmitoleoyl-[acyl-carrier protein]  (cytosol)

46. enoyl-[acyl-carrier-protein] reductase (NADH) (n-C16:1), EC 1.3.1.9
   H+ + NADH + trans-3-cis-9-palmitoleoyl-[acyl-carrier protein] <=> NAD + Hexadecenoyl-ACP  (cytosol)
   Genes: k141_36052_391_1158

47. 3-oxoacyl-[acyl-carrier-protein] synthase (n-C18:1), EC 2.3.1.179, 2.3.1.41
   H+ + Malonyl-acyl-carrierprotein- + Hexadecenoyl-ACP => CO2 + ACP + 3-oxo-cis-vacc-11-enoyl-[acyl-carrier protein]  (cytosol)
   Genes: k141_48953_1227_166

48. 3-oxoacyl-[acyl-carrier-protein] reductase (n-C18:1), EC 1.1.1.100
   H+ + NADPH + 3-oxo-cis-vacc-11-enoyl-[acyl-carrier protein] <=> NADP + (R)-3-hydroxy-cis-vacc-11-enoyl-[acyl-carrier protein]  (cytosol)
   Genes: k141_75612_1238_495

49. 3-hydroxyacyl-[acyl-carrier-protein] dehydratase (n-C18:1), EC 4.2.1.59, 4.2.1.58, 4.2.1.60, 4.2.1.61
   (R)-3-hydroxy-cis-vacc-11-enoyl-[acyl-carrier protein] => H2O + trans-3-cis-11-vacceoyl-[acyl-carrier protein]  (cytosol)

50. enoyl-[acyl-carrier-protein] reductase (NADH) (n-C18:1), EC 1.3.1.9
   H+ + NADH + trans-3-cis-11-vacceoyl-[acyl-carrier protein] <=> NAD + Octadecenoyl-ACP  (cytosol)
   Genes: k141_36052_391_1158

51. b-ketoacyl synthetase (Iso-C14:0), EC 2.3.1.179, 2.3.1.41
   12 H+ + 8 NADPH + 4 Malonyl-acyl-carrierprotein- + Iso-C6:0 ACP => 4 H2O + 8 NADP + 4 CO2 + 4 ACP + Iso-C14:0 ACP  (cytosol)
   Genes: k141_48953_1227_166

52. b-ketoacyl synthetase (Iso-C15:0), EC 2.3.1.179, 2.3.1.41
   12 H+ + 8 NADPH + 4 Malonyl-acyl-carrierprotein- + Iso-C7:0 ACP => 4 H2O + 8 NADP + 4 CO2 + 4 ACP + iso-C15:0 ACP  (cytosol)
   Genes: k141_48953_1227_166

53. b-ketoacyl synthetase (C15:0), EC 2.3.1.179, 2.3.1.41
   15 H+ + 10 NADPH + 5 Malonyl-acyl-carrierprotein- + Fatty Acid (n-C5:0 ACP) => 5 H2O + 10 NADP + 5 CO2 + 5 ACP + pentadecanoyl-ACP (n-C15:0ACP)  (cytosol)
   Genes: k141_48953_1227_166

54. b-ketoacyl synthetase (Iso-C16:0), EC 2.3.1.179, 2.3.1.41
   15 H+ + 10 NADPH + 5 Malonyl-acyl-carrierprotein- + Iso-C6:0 ACP => 5 H2O + 10 NADP + 5 CO2 + 5 ACP + Iso-C16:0 ACP  (cytosol)
   Genes: k141_48953_1227_166

55. b-ketoacyl synthetase (C17:0), EC 2.3.1.179, 2.3.1.41
   18 H+ + 12 NADPH + 6 Malonyl-acyl-carrierprotein- + Fatty Acid (n-C5:0 ACP) => 6 H2O + 12 NADP + 6 CO2 + 6 ACP + heptadecanoyl-ACP (n-C17:0ACP)  (cytosol)
   Genes: k141_48953_1227_166

56. MALONYL-ACPDECARBOX-RXN, EC 2.3.1.179, 2.3.1.41
   H+ + Malonyl-acyl-carrierprotein- => CO2 + Acetyl-ACP  (cytosol)
   Genes: k141_48953_1227_166

57. Acyl-[acyl-carrier-protein]:malonyl-[acyl-carrier-protein] C-acyltransferase (decarboxylating), EC 2.3.1.179, 2.3.1.41
   H+ + Malonyl-acyl-carrierprotein- + Acetyl-ACP => CO2 + Acetoacetyl-ACP + ACP  (cytosol)
   Genes: k141_48953_1227_166 or k141_65841_773_3

Genes: k141_36052_391_1158, k141_75612_1238_495, k141_48953_1227_166, k141_65841_773_3

Subsystem: (5Z)-dodecenoate biosynthesis I